1208 (emmaatlls/git_repository_emma): Transport of unknown mechanism
Organism: an organism or community that the file does not name
2 reactions.
The model file names no subsystems; reactions are grouped by the subsystem or pathway that their identifiers have in BiGG, VMH, KEGG or MetaCyc, so a group may be only a fragment of its pathway.

Boundary reactions, extracellular space, leaves the system: Acetamide.

Boundary reactions, cytosol, both ways: Biotin.